De Novo Triacylglycerol Biosynthesis TG(a-25:0/17:0/a-17:0) (SMP0107064, PW108105)

Organism: Rattus norvegicus
Category: Metabolic

Description:
A triglyceride (TG, triacylglycerol, TAG, or triacylglyceride) is an ester derived from glycerol and three fatty acids. Triglycerides are the main constituents of body fat in humans and other animals, as well as vegetable fat. They are also present in the blood to enable the bidirectional transference of adipose fat and blood glucose from the liver, and are a major component of human skin oils (Wikipedia). De novo biosynthesis of triglycerides is also known as the phosphatidic acid pathway, and it is mainly associated with the liver and adipose tissue. All membrane-localized enzymes are coloured dark green in the image. First, dihydroxyacetone phosphate (or glycerone phosphate) from glycolysis is used by the cytosolic enzyme glycerol-3-phosphate dehydrogenase [NAD(+)] to synthesize sn-glycerol 3-phosphate. Second, the mitochondrial outer membrane enzyme glycerol-3-phosphate acyltransferase esterifies an acyl-group to the sn-1 position of sn-glycerol 3-phosphate to form 1-acyl-sn-glycerol 3-phosphate (lysophosphatidic acid or LPA). The next three steps are localized to the endoplasmic reticulum membrane. The enzyme 1-acyl-sn-glycerol-3-phosphate acyltransferase converts LPA into phosphatidic acid (1,2-diacyl-sn-glycerol 3-phosphate) by esterifying an acyl-group to the sn-2 position of the glycerol backbone. Next, magnesium-dependent phosphatidate phosphatase catalyzes the conversion of phosphatidic acid into diacylglycerol. Last, the enzyme diacylglycerol O-acyltransferase synthesizes triacylglycerol from diacylglycerol and a fatty acyl-CoA.

Steps:
1. NADH + Dihydroxyacetone phosphate + Hydrogen Ion => NAD + Glycerol 3-phosphate; catalysed by Glycerol-3-phosphate dehydrogenase [NAD(+)], cytoplasmic (Gpd1l)
2. Anteisopentacosanoyl-CoA + Glycerol 3-phosphate => Coenzyme A + LPA(a-25:0/0:0); catalysed by Glycerol-3-phosphate acyltransferase 2, mitochondrial (Gpat2)
3. Transport: LPA(a-25:0/0:0) [Mitochondrial Outer Membrane] => LPA(a-25:0/0:0) [Endoplasmic Reticulum Membrane]
4. LPA(a-25:0/0:0) + Heptadecanoyl-CoA => Coenzyme A + PA(a-25:0/17:0); catalysed by 1-acylglycerol-3-phosphate O-acyltransferase 1
5. Water + PA(a-25:0/17:0) => DG(a-25:0/17:0/0:0) + Phosphate; catalysed by Lipin 2
6. DG(a-25:0/17:0/0:0) + Anteisoheptadecanoyl-CoA => Coenzyme A + TG(a-25:0/17:0/a-17:0); catalysed by Diacylglycerol O-acyltransferase (Dgat1)

Linked pathways:
Glycolysis via Dihydroxyacetone phosphate

Proteins:
Glycerol-3-phosphate dehydrogenase [NAD(+)] (Gpd1l, D3ZAP9); Glycerol-3-phosphate acyltransferase 2, mitochondrial (Gpat2, D3ZI76); 1-acylglycerol-3-phosphate O-acyltransferase 1; Lipin 2; Diacylglycerol O-acyltransferase 1 (Dgat1, Q9ERM3)

Metabolites:
Anteisoheptadecanoyl-CoA; Anteisopentacosanoyl-CoA; Coenzyme A; DG(a-25:0/17:0/0:0); Dihydroxyacetone phosphate; Glycerol 3-phosphate; Heptadecanoyl-CoA; Hydrogen Ion; LPA(a-25:0/0:0); NAD; NADH; PA(a-25:0/17:0); Phosphate; TG(a-25:0/17:0/a-17:0); Water